One subsystem of AGORA2 Acinetobacter baumannii NIPH 601, a genome-scale metabolic model of Acinetobacter baumannii NIPH 601, version 2.01: 9 reactions and 17 genes.

1. Carbamoyl-Phosphate Synthase (Glutamine-Hydrolysing), EC 6.3.5.5
   2 ATP + L-glutamine + Water + Bicarbonate → 2 ADP + Carbamoyl phosphate + L-glutamate + 2 proton + hydrogenphosphate  (cytosol)
   Genes: 1217637.3.751_1.peg or 1217637.3.752_4.peg

2. aspartate carbamoyltransferase, EC 2.1.3.2
   L-aspartate + Carbamoyl phosphate → N-Carbamoyl-L-aspartate + proton + hydrogenphosphate  (cytosol)
   Genes: 1217637.3.2344_5.peg

3. Dihydroorotase, EC 3.5.2.3
   (S)-dihydroorotate + Water ⇌ N-Carbamoyl-L-aspartate + proton  (cytosol)
   Genes: 1217637.3.2343_6.peg or 1217637.3.2462_6.peg

4. CTP Synthase (Glutamine), EC 6.3.4.2
   ATP + L-glutamine + Water + UTP → ADP + CTP + L-glutamate + 2 proton + hydrogenphosphate  (cytosol)
   Genes: 1217637.3.1591_19.peg

5. dihydoorotic acid dehydrogenase (quinone8), EC 1.3.5.2
   (S)-dihydroorotate + Ubiquinone-8 → Orotate + Ubiquinol-8  (cytosol)
   Genes: 1217637.3.1155_12.peg

6. Orotidine-5-phosphate pyrophosphate phosphoribosyltransferase, EC 2.4.2.10
   Orotate + 5-Phospho-alpha-D-ribose 1-diphosphate → Orotidine 5-phosphate + Diphosphate  (cytosol)
   Genes: 1217637.3.145_13.peg

7. Orotidine-5-Phosphate Decarboxylase, EC 4.1.1.23
   proton + Orotidine 5-phosphate → Carbon dioxide + UMP  (cytosol)
   Genes: 1217637.3.1938_14.peg

8. dihydroorotic acid (menaquinone-8), EC 1.3.5.2
   (S)-dihydroorotate + Menaquinone 8 → Menaquinol 8 + Orotate  (cytosol)
   Genes: 1217637.3.1155_12.peg

9. yUMP synthetase, EC 4.2.1.70
   alpha-D-Ribose 5-phosphate + uracil ⇌ Water + Pseudouridine 5-phosphate  (cytosol)
   Genes: (F918_RS06535 and (F918_RS09415 or F918_RS20155)) or (unknown gene and F918_RS17955 and F918_RS20270 and F918_RS18105 and (F918_RS09495 or F918_RS21745) and unknown gene)

Subsystem: Pyrimidine synthesis